heterolactic fermentation in an organism or community that the file does not name
Subsystem of Borkfalkia_sp904373255_corn_gapFilled_adapted (ParkinsonLab/Chicken_microbiome), a genome-scale metabolic model of an organism or community that the file does not name. It holds 14 reactions and 7 genes.

reaction | equation | compartment | EC | gene rule | PMID
ATP:pyruvate 2-O-phosphotransferase | H+ + ADP + Phosphoenolpyruvate → Pyruvate + ATP | cytosol | 2.7.1.40 | k141_255_16853_18256 | -
GTP:pyruvate 2-O-phosphotransferase | H+ + Phosphoenolpyruvate + GDP → Pyruvate + GTP | cytosol | 2.7.1.40 | k141_255_16853_18256 | -
CTP:pyruvate 2-O-phosphotransferase | H+ + Phosphoenolpyruvate + CDP → Pyruvate + CTP | cytosol | 2.7.1.40 | k141_255_16853_18256 | -
UTP:pyruvate 2-O-phosphotransferase | H+ + UDP + Phosphoenolpyruvate → Pyruvate + UTP | cytosol | 2.7.1.40 | k141_255_16853_18256 | -
ITP:pyruvate 2-O-phosphotransferase | H+ + Phosphoenolpyruvate + IDP → Pyruvate + ITP | cytosol | 2.7.1.40 | k141_255_16853_18256 | -
Glycerol:NAD+ oxidoreductase | NAD + Glycerol ⇌ H+ + NADH + D-Glyceraldehyde | cytosol | 1.1.1.21, 1.1.1.139 | k141_154_5871_4681 or k141_207_5929_6741 or k141_417_556_1317 | -
D-Glyceraldehyde-3-phosphate:NAD+ oxidoreductase(phosphorylating) | Phosphate + NAD + Glyceraldehyde3-phosphate ⇌ H+ + NADH + 1,3-Bisphospho-D-glycerate | cytosol | 1.2.1.12 | k141_279_890_1891 | -
dATP:pyruvate 2-O-phosphotransferase | H+ + Phosphoenolpyruvate + dADP → Pyruvate + dATP | cytosol | 2.7.1.40 | k141_255_16853_18256 | -
2-Phospho-D-glycerate 2,3-phosphomutase | 2-Phospho-D-glycerate ⇌ 3-Phosphoglycerate | cytosol | 5.4.2.12 | k141_452_2182_656 | -
D-Ribulose-5-phosphate 3-epimerase | D-Ribulose5-phosphate ⇌ D-Xylulose5-phosphate | cytosol | 5.1.3.1 | - | -
dGTP:pyruvate 2-O-phosphotransferase | H+ + Phosphoenolpyruvate + dGDP → Pyruvate + dGTP | cytosol | 2.7.1.40 | k141_255_16853_18256 | -
NTP:pyruvate O2-phosphotransferase | H+ + Phosphoenolpyruvate + NDP → Pyruvate + NTP | cytosol | 2.7.1.40 | k141_255_16853_18256 | -
Propane-1,3-diol:NAD+ 1-oxidoreductase | H+ + NADH + Propanal ⇌ NAD + Optal | cytosol | 1.1.1.202 | k141_154_5871_4681 or k141_408_1840_701 | -
Ribulose Phosphate 3 Epimerase | L-ribulose-5-phosphate ⇌ L-Xylulose 5-phosphate | cytosol | 5.1.3.1 | - | -